bin37.mdl (vicru93/Community-scale-metabolic-modelling-in-AD): Nitrogen metabolism
Organism: an organism or community that the file does not name
3 reactions and 6 genes.
The model file names no subsystems; reactions are grouped by the subsystem or pathway that their identifiers have in BiGG, VMH, KEGG or MetaCyc, so a group may be only a fragment of its pathway.

1. carbonate hydro-lyase (carbon-dioxide-forming), EC 4.2.1.1
   H+ + H2CO3 ⇌ H2O + CO2  (cytosol)
   Genes: bin37.fa_assembly.RAST.CDS.702_mRNA and bin37.fa_assembly.RAST.CDS.702

2. ammonia:NAD+ oxidoreductase, EC 1.7.1.10, 1.7.99.1
   H2O + NAD + NH3 ⇌ NADH + 2 H+ + Hydroxylamine  (cytosol)
   Genes: bin37.fa_assembly.RAST.CDS.490_mRNA and bin37.fa_assembly.RAST.CDS.1930 and bin37.fa_assembly.RAST.CDS.490 and bin37.fa_assembly.RAST.CDS.1930_mRNA

3. carbamate hydro-lyase, EC 3.5.1.110, 4.2.1.104
   2 H+ + Carbamate → CO2 + NH3  (cytosol)

Genes: bin37.fa_assembly.RAST.CDS.702_mRNA, bin37.fa_assembly.RAST.CDS.702, bin37.fa_assembly.RAST.CDS.490_mRNA, bin37.fa_assembly.RAST.CDS.1930, bin37.fa_assembly.RAST.CDS.490, bin37.fa_assembly.RAST.CDS.1930_mRNA